One subsystem of Lactobacillus plantarum strain CIF17AN8 (Tjmoutinho/Lactobacillus), a genome-scale metabolic model of Lactiplantibacillus plantarum: 8 reactions and 9 genes.
The model file names no subsystems; reactions are grouped by the subsystem or pathway that their identifiers have in BiGG, VMH, KEGG or MetaCyc, so a group may be only a fragment of its pathway.

- H2O + Nicotinamide → NH3 + Niacin in the cytosol. Nicotinamide amidohydrolase (EC 3.5.1.19, 3.5.1.4), encoded by 1590_._347_._peg_._1584.
- PPi + Nicotinate ribonucleotide ⇌ PRPP + Niacin in the cytosol. Nicotinate D-ribonucleotide:diphosphate phosphoribosyltransferase (EC 2.4.2.11), encoded by 1590_._347_._peg_._1090 or 1590_._347_._peg_._1454.
- H+ + PRPP + Quinolinate → CO2 + PPi + Nicotinate ribonucleotide in the cytosol. Nicotinate-nucleotide:pyrophosphate phosphoribosyltransferase (carboxylating) (EC 2.4.2.19), encoded by 1590_._347_._peg_._1961.
- ATP + Nicotinate ribonucleotide ⇌ PPi + Deamido-NAD in the cytosol. ATP:nicotinamide-nucleotide adenylyltransferase (EC 2.7.7.1, 2.7.7.18), encoded by 1590_._347_._peg_._149 or 1590_._347_._peg_._149.
- ATP + NH3 + Deamido-NAD → NAD + PPi + AMP + 2 H+ in the cytosol. deamido-NAD+:ammonia ligase (AMP-forming) (EC 6.3.1.5, 6.3.5.1), encoded by 1590_._347_._peg_._1091.
- ATP + N-Ribosylnicotinamide ⇌ ADP + H+ + Nicotinamide ribonucleotide in the cytosol. ATP:N-ribosylnicotinamide 5'-phosphotransferase (EC 2.7.1.22), encoded by 1590_._347_._peg_._1609 or 1590_._347_._peg_._550.
- ATP + Nicotinamide ribonucleotide ⇌ NAD + PPi in the cytosol. ATP:nicotinamide-nucleotide adenylyltransferase (EC 2.7.7.1, 2.7.7.18), encoded by 1590_._347_._peg_._149.
- ATP + NAD ⇌ NADP + ADP + H+ in the cytosol. ATP:NAD+ 2'-phosphotransferase (EC 2.7.1.23), encoded by 1590_._347_._peg_._1749.

Subsystem: Nicotinate and nicotinamide metabolism